One subsystem of blankName (QuantitativeBiology/ai-hackathon-humangem), a genome-scale metabolic model of Homo sapiens: 4157 reactions and 563 genes (part 12 of 19).

- digalactosylceramide [cytosol] <-> digalactosylceramide [lysosome]. MAR08216, no gene assigned.
- N-acetylgalactosamine [lysosome] -> N-acetylgalactosamine [cytosol]. MAR08370, no gene assigned.
- N-acetylgalactosamine [cytosol] <-> N-acetylgalactosamine [Golgi apparatus]. MAR08193, no gene assigned.
- N-acetylgalactosamine [cytosol] -> N-acetylgalactosamine [extracellular]. N-Acetylgalactosamine Export, no gene assigned. PMID 25901891.
- dAMP [cytosol] <-> dAMP [lysosome]. MAR08491, no gene assigned.
- maltose [cytosol] <-> maltose [lysosome]. MAR08588, no gene assigned.
- maltotriose [cytosol] <-> maltotriose [lysosome]. MAR08590, no gene assigned.
- methanol [cytosol] <-> methanol [lysosome]. MAR08753, no gene assigned.
- galactose [lysosome] -> galactose [cytosol]. MAR08765, no gene assigned.
- galactose [cytosol] <-> galactose [extracellular]. MAR04858, encoded by SLC2A3 or SLC2A1 or SLC2A8 or SLC2A2 or SLC2A10. PMID 11780753, 11882499, 12750891, 16669350, 1701966, 3399500.
- galactose [extracellular] + Na+ [extracellular] -> galactose [cytosol] + Na+ [cytosol]. MAR08876, encoded by SLC5A9.
- galactose [extracellular] + 2 H+ [extracellular] <-> galactose [cytosol] + 2 H+ [cytosol]. D-Galactose Transport via Proton Symport (EC 2.4.1.92), encoded by SLC5A1. PMID 11024018, 11034615, 12748858, 2490366, 8063771.
- galactose [extracellular] + 2 Na+ [extracellular] -> galactose [cytosol] + 2 Na+ [cytosol]. MAR08877, encoded by SLC5A1.
- UDP [cytosol] <-> UDP [lysosome]. MAR08858, no gene assigned.
- 6-deoxy-L-galactose [lysosome] -> 6-deoxy-L-galactose [cytosol]. MAR08875, no gene assigned.
- glucose [lysosome] -> glucose [cytosol]. MAR08885, no gene assigned.
- glucose [cytosol] <-> glucose [extracellular]. MAR05029, encoded by SLC2A3 or SLC2A9 or SLC2A1 or SLC2A11 or SLC2A8 or SLC2A5 or SLC2A12 or SLC2A6 or SLC2A2 or SLC2A14 or SLC2A4 or SLC2A7 or SLC2A10. PMID 11780753, 11780754, 11882499, 16314530, 16669350, 9770484.
- glucose [extracellular] + Na+ [extracellular] -> glucose [cytosol] + Na+ [cytosol]. MAR05450, encoded by SLC5A9 or SLC5A2 or SLC5A12 or SLC5A10 or SLC5A11. PMID 12748858.
- glucose [cytosol] <-> glucose [Golgi apparatus]. MAR07675, encoded by SLC2A1.
- glucose [cytosol] <-> glucose [endoplasmic reticulum]. MAR05027, encoded by SLC2A1. PMID 11780753, 11780754, 11882499, 16314530, 16669350, 9770484.
- glucose [endoplasmic reticulum] -> glucose [extracellular]. Glucose Transport via Membrane Vesicle (EC 3.2.1.31), no gene assigned. PMID 11882499.
- glucose [extracellular] + 2 Na+ [extracellular] -> glucose [cytosol] + 2 Na+ [cytosol]. MAR08884, encoded by SLC5A1.
- glucose [extracellular] + 2 H+ [extracellular] <-> glucose [cytosol] + 2 H+ [cytosol]. Transport of D-Glucose  via Proton Symport (EC 3.2.1.50), encoded by SLC5A1. PMID 11024018, 11034615, 12748858, 2490366, 8063771.
- H+ [cytosol] + L-iduronic acid [cytosol] <-> H+ [lysosome] + L-iduronic acid [lysosome]. MAR08908, encoded by SLC17A5.
- fatty acid pool [lysosome] -> fatty acid pool [cytosol]. MAR09672, no gene assigned.
- fatty acid pool [cytosol] -> fatty acid pool [extracellular]. MAR08720, no gene assigned.
- fatty acid pool [cytosol] <-> fatty acid pool [peroxisome]. fatty acid pool transport (Cytosol to Peroxisome), no gene assigned.
- CDP-diacylglycerol-LD-PI pool [lysosome] -> CDP-diacylglycerol-LD-PI pool [endoplasmic reticulum]. MAR00612, no gene assigned.
- TAG-LD pool [lysosome] -> TAG-LD pool [endoplasmic reticulum]. MAR05248, no gene assigned. PMID 10856719.
- TAG-LD pool [cytosol] <-> TAG-LD pool [endoplasmic reticulum]. MAR00664, encoded by DAGLA or DAGLB. PMID 10856719.
- PI pool [lysosome] -> PI pool [endoplasmic reticulum]. MAR05250, no gene assigned.
- PI pool [cytosol] <-> PI pool [endoplasmic reticulum]. MAR00467, no gene assigned.
- PC-LD pool [lysosome] -> PC-LD pool [endoplasmic reticulum]. MAR05251, no gene assigned.
- PC-LD pool [cytosol] <-> PC-LD pool [endoplasmic reticulum]. MAR00461, encoded by PCTP.
- PE-LD pool [lysosome] -> PE-LD pool [endoplasmic reticulum]. MAR05252, no gene assigned.
- 2 PE-LD pool [cytosol] <-> 2 PE-LD pool [endoplasmic reticulum]. Transport of Lysophosphatidylethanolamine, encoded by FABP1. PMID 9555061, 18511927, 9054409, 9082452, 19019918. https://doi.org/doi:10.7282/T3VX0GPX
- PS-LD pool [lysosome] -> PS-LD pool [endoplasmic reticulum]. MAR05253, no gene assigned.
- PS-LD pool [cytosol] <-> PS-LD pool [endoplasmic reticulum]. MAR00466, no gene assigned.
- 2-lysolecithin pool [lysosome] -> 2-lysolecithin pool [endoplasmic reticulum]. MAR05255, no gene assigned.
- 2-lysolecithin pool [cytosol] <-> 2-lysolecithin pool [endoplasmic reticulum]. MAR00462, no gene assigned.
- (10Z)-heptadecenoic acid [lysosome] -> (10Z)-heptadecenoic acid [cytosol]. MAR09738, no gene assigned.
- (11Z,14Z)-eicosadienoic acid [lysosome] -> (11Z,14Z)-eicosadienoic acid [cytosol]. MAR09739, no gene assigned.
- (11Z,14Z,17Z)-eicosatrienoic acid [lysosome] -> (11Z,14Z,17Z)-eicosatrienoic acid [cytosol]. MAR09740, no gene assigned.
- (13Z)-eicosenoic acid [lysosome] -> (13Z)-eicosenoic acid [cytosol]. MAR09741, no gene assigned.
- (13Z)-octadecenoic acid [lysosome] -> (13Z)-octadecenoic acid [cytosol]. MAR09742, no gene assigned.
- (13Z,16Z)-docosadienoic acid [lysosome] -> (13Z,16Z)-docosadienoic acid [cytosol]. MAR09743, no gene assigned.
- (4Z,7Z,10Z,13Z,16Z)-DPA [lysosome] -> (4Z,7Z,10Z,13Z,16Z)-DPA [cytosol]. MAR09744, no gene assigned.
- (6Z,9Z)-octadecadienoic acid [lysosome] -> (6Z,9Z)-octadecadienoic acid [cytosol]. MAR09745, no gene assigned.
- (6Z,9Z,12Z,15Z,18Z)-TPA [lysosome] -> (6Z,9Z,12Z,15Z,18Z)-TPA [cytosol]. MAR09746, no gene assigned.
- (6Z,9Z,12Z,15Z,18Z,21Z)-THA [lysosome] -> (6Z,9Z,12Z,15Z,18Z,21Z)-THA [cytosol]. MAR09747, no gene assigned.
- (7Z)-octadecenoic acid [lysosome] -> (7Z)-octadecenoic acid [cytosol]. MAR09748, no gene assigned.
- (7Z)-tetradecenoic acid [lysosome] -> (7Z)-tetradecenoic acid [cytosol]. MAR09749, no gene assigned.
- (9E)-tetradecenoic acid [lysosome] -> (9E)-tetradecenoic acid [cytosol]. MAR09750, no gene assigned.
- (9Z,12Z,15Z,18Z)-TTA [lysosome] -> (9Z,12Z,15Z,18Z)-TTA [cytosol]. MAR09751, no gene assigned.
- (9Z,12Z,15Z,18Z,21Z)-TPA [lysosome] -> (9Z,12Z,15Z,18Z,21Z)-TPA [cytosol]. MAR09752, no gene assigned.
- 10,13,16,19-docosatetraenoic acid [lysosome] -> 10,13,16,19-docosatetraenoic acid [cytosol]. MAR09753, no gene assigned.
- 10,13,16-docosatriynoic acid [lysosome] -> 10,13,16-docosatriynoic acid [cytosol]. MAR09754, no gene assigned.
- 12,15,18,21-tetracosatetraenoic acid [lysosome] -> 12,15,18,21-tetracosatetraenoic acid [cytosol]. MAR09755, no gene assigned.
- 13,16,19-docosatrienoic acid [lysosome] -> 13,16,19-docosatrienoic acid [cytosol]. MAR09756, no gene assigned.
- 7-palmitoleic acid [lysosome] -> 7-palmitoleic acid [cytosol]. MAR09757, no gene assigned.
- 8,11-eicosadienoic acid [lysosome] -> 8,11-eicosadienoic acid [cytosol]. MAR09758, no gene assigned.
- 9-eicosenoic acid [lysosome] -> 9-eicosenoic acid [cytosol]. MAR09759, no gene assigned.
- 9-heptadecylenic acid [lysosome] -> 9-heptadecylenic acid [cytosol]. MAR09760, no gene assigned.
- adrenic acid [lysosome] -> adrenic acid [cytosol]. MAR09761, no gene assigned.
- arachidonate [lysosome] -> arachidonate [cytosol]. MAR09762, no gene assigned.
- behenic acid [lysosome] -> behenic acid [cytosol]. MAR09763, no gene assigned.
- cerotic acid [lysosome] -> cerotic acid [cytosol]. MAR09764, no gene assigned.
- cis-cetoleic acid [lysosome] -> cis-cetoleic acid [cytosol]. MAR09765, no gene assigned.
- cis-erucic acid [lysosome] -> cis-erucic acid [cytosol]. MAR09766, no gene assigned.
- cis-gondoic acid [lysosome] -> cis-gondoic acid [cytosol]. MAR09767, no gene assigned.
- cis-vaccenic acid [lysosome] -> cis-vaccenic acid [cytosol]. MAR09768, no gene assigned.
- DHA [lysosome] -> DHA [cytosol]. MAR09769, no gene assigned.
- dihomo-gamma-linolenate [lysosome] -> dihomo-gamma-linolenate [cytosol]. MAR09770, no gene assigned.
- DPA [lysosome] -> DPA [cytosol]. MAR09771, no gene assigned.
- eicosanoate [lysosome] -> eicosanoate [cytosol]. MAR09772, no gene assigned.
- elaidate [lysosome] -> elaidate [cytosol]. MAR09773, no gene assigned.
- EPA [lysosome] -> EPA [cytosol]. MAR09774, no gene assigned.
- gamma-linolenate [lysosome] -> gamma-linolenate [cytosol]. MAR09775, no gene assigned.
- heneicosanoic acid [lysosome] -> heneicosanoic acid [cytosol]. MAR09776, no gene assigned.
- lauric acid [lysosome] -> lauric acid [cytosol]. MAR09777, no gene assigned.
- lignocerate [lysosome] -> lignocerate [cytosol]. MAR09778, no gene assigned.
- linoleate [lysosome] -> linoleate [cytosol]. MAR09779, no gene assigned.
- linolenate [lysosome] -> linolenate [cytosol]. MAR09780, no gene assigned.
- margaric acid [lysosome] -> margaric acid [cytosol]. MAR09781, no gene assigned.
- mead acid [lysosome] -> mead acid [cytosol]. MAR09782, no gene assigned.
- myristic acid [lysosome] -> myristic acid [cytosol]. MAR09783, no gene assigned.
- nervonic acid [lysosome] -> nervonic acid [cytosol]. MAR09784, no gene assigned.
- ATP [cytosol] + H2O [cytosol] + nervonic acid [cytosol] -> ADP [cytosol] + H+ [cytosol] + nervonic acid [extracellular] + Pi [cytosol]. MAR00339, encoded by ABCA1.
- nervonic acid [extracellular] -> nervonic acid [cytosol]. MAR00336, encoded by SLC27A6 or FABP3 or SLC27A1 or CD36 or SLC27A3 or FABP2 or FABP1 or FABP7 or FABP5 or SLC27A4 or FABP6 or FABP4 or FABP12 or FABP9.
- Na+ [extracellular] + nervonic acid [extracellular] -> Na+ [cytosol] + nervonic acid [cytosol]. MAR08947 (EC 6.2.1.-), encoded by SLC27A6 or SLC27A1 or SLC27A3 or SLC27A4.
- ATP [cytosol] + H2O [cytosol] + nervonic acid [extracellular] -> ADP [cytosol] + H+ [cytosol] + nervonic acid [cytosol] + Pi [cytosol]. Transport of 15-Tetracosenoate, Diffusion, encoded by SLC27A5 or SLC27A6 or SLC27A1 or SLC27A2 or SLC27A3 or SLC27A4. PMID 16868315, 17901542, 16357361, 17495600.
- nonadecylic acid [lysosome] -> nonadecylic acid [cytosol]. MAR09785, no gene assigned.
- ATP [cytosol] + H2O [cytosol] + nonadecylic acid [cytosol] -> ADP [cytosol] + H+ [cytosol] + nonadecylic acid [extracellular] + Pi [cytosol]. MAR00281, encoded by ABCA1.
- nonadecylic acid [extracellular] -> nonadecylic acid [cytosol]. MAR00278, encoded by SLC27A6 or FABP3 or SLC27A1 or CD36 or SLC27A3 or FABP2 or FABP1 or FABP7 or FABP5 or SLC27A4 or FABP6 or FABP4 or FABP12 or FABP9.
- oleate [lysosome] -> oleate [cytosol]. MAR09786, no gene assigned.
- ATP [cytosol] + H2O [cytosol] + oleate [cytosol] -> ADP [cytosol] + H+ [cytosol] + oleate [extracellular] + Pi [cytosol]. MAR00265, encoded by ABCA1. PMID 16858612.
- oleate [extracellular] -> oleate [cytosol]. MAR00262, encoded by SLC27A6 or FABP3 or SLC27A1 or CD36 or SLC27A3 or FABP2 or FABP1 or FABP7 or FABP5 or SLC27A4 or FABP6 or FABP4 or FABP12 or FABP9. PMID 12883891, 12856180, 11023036, 1554704, 18021224, 4553030, 793184, 8725559, 8781017, 12739169.
- Na+ [extracellular] + oleate [extracellular] -> Na+ [cytosol] + oleate [cytosol]. MAR08940 (EC 6.2.1.-), encoded by SLC27A6 or SLC27A1 or SLC27A3 or SLC27A4.
- ATP [cytosol] + CoA [cytosol] + oleate [extracellular] -> AMP [cytosol] + oleoyl-CoA [cytosol] + PPi [cytosol]. Uptake of Octadecenoate, encoded by SLC27A4. PMID 10518211, 20086080, 12856180, 26635907.
- oleoyl-CoA [cytosol] <-> oleoyl-CoA [peroxisome]. Fatty Acid Intracellular Transport, no gene assigned.
- oleoyl-CoA [cytosol] <-> oleoyl-CoA [mitochondria]. Postulated Transport Reaction (EC 2.3.1.86), no gene assigned.
- omega-3-arachidonic acid [lysosome] -> omega-3-arachidonic acid [cytosol]. MAR09787, no gene assigned.
- ATP [cytosol] + H2O [cytosol] + omega-3-arachidonic acid [cytosol] -> ADP [cytosol] + H+ [cytosol] + omega-3-arachidonic acid [extracellular] + Pi [cytosol]. MAR00359, encoded by ABCA1.
- omega-3-arachidonic acid [extracellular] -> omega-3-arachidonic acid [cytosol]. MAR00356, encoded by SLC27A6 or FABP3 or SLC27A1 or CD36 or SLC27A3 or FABP2 or FABP1 or FABP7 or FABP5 or SLC27A4 or FABP6 or FABP4 or FABP12 or FABP9.
- palmitate [lysosome] -> palmitate [cytosol]. MAR09788, no gene assigned.
- palmitolate [lysosome] -> palmitolate [cytosol]. MAR09789, no gene assigned.
- pentadecylic acid [lysosome] -> pentadecylic acid [cytosol]. MAR09790, no gene assigned.
- ATP [cytosol] + H2O [cytosol] + pentadecylic acid [cytosol] -> ADP [cytosol] + H+ [cytosol] + pentadecylic acid [extracellular] + Pi [cytosol]. MAR00215, encoded by ABCA1.
- pentadecylic acid [extracellular] -> pentadecylic acid [cytosol]. MAR00212, encoded by SLC27A6 or FABP3 or SLC27A1 or CD36 or SLC27A3 or FABP2 or FABP1 or FABP7 or FABP5 or SLC27A4 or FABP6 or FABP4 or FABP12 or FABP9.
- physeteric acid [lysosome] -> physeteric acid [cytosol]. MAR09791, no gene assigned.
- ATP [cytosol] + H2O [cytosol] + physeteric acid [cytosol] -> ADP [cytosol] + H+ [cytosol] + physeteric acid [extracellular] + Pi [cytosol]. MAR00211, encoded by ABCA1.
- physeteric acid [extracellular] -> physeteric acid [cytosol]. MAR00208, encoded by SLC27A6 or FABP3 or SLC27A1 or CD36 or SLC27A3 or FABP2 or FABP1 or FABP7 or FABP5 or SLC27A4 or FABP6 or FABP4 or FABP12 or FABP9.
- stearate [lysosome] -> stearate [cytosol]. MAR09792, no gene assigned.
- ATP [cytosol] + H2O [cytosol] + stearate [cytosol] -> ADP [cytosol] + H+ [cytosol] + Pi [cytosol] + stearate [extracellular]. MAR00253, encoded by ABCA1. PMID 16858612.
- stearate [extracellular] -> stearate [cytosol]. MAR00248, encoded by SLC27A6 or FABP3 or SLC27A1 or CD36 or SLC27A3 or FABP2 or FABP1 or FABP7 or FABP5 or SLC27A4 or FABP6 or FABP4 or FABP12 or FABP9. PMID 12883891, 12856180, 11023036, 1554704, 18021224, 4553030, 793184, 8725559, 8781017, 12739169.
- Na+ [extracellular] + stearate [extracellular] -> Na+ [cytosol] + stearate [cytosol]. MAR08941 (EC 6.2.1.-), encoded by SLC27A6 or SLC27A1 or SLC27A3 or SLC27A4.
- ATP [cytosol] + CoA [cytosol] + stearate [extracellular] -> AMP [cytosol] + PPi [cytosol] + stearoyl-CoA [cytosol]. Uptake of Octadecanoate (N-C18:0), no gene assigned. PMID 10518211, 20086080, 12856180, 26635907.
- stearoyl-CoA [cytosol] <-> stearoyl-CoA [peroxisome]. Fatty Acid Intracellular Transport (EC 2.4.99.7), no gene assigned.
- ATP [cytosol] + H2O [cytosol] + stearoyl-CoA [cytosol] -> ADP [cytosol] + H+ [cytosol] + Pi [cytosol] + stearoyl-CoA [peroxisome]. Transport of Stearoyl Coenzyme A from Cytosol to Peroxisomes, encoded by ABCD1. PMID 10856709, 9063439, 11257506.
- stearidonic acid [lysosome] -> stearidonic acid [cytosol]. MAR09793, encoded by SLC27A5.
- ATP [cytosol] + H2O [cytosol] + stearidonic acid [cytosol] -> ADP [cytosol] + H+ [cytosol] + Pi [cytosol] + stearidonic acid [extracellular]. MAR00355, encoded by ABCA1.
- stearidonic acid [extracellular] -> stearidonic acid [cytosol]. MAR00352, encoded by SLC27A6 or FABP3 or SLC27A1 or CD36 or SLC27A3 or FABP2 or FABP1 or FABP7 or FABP5 or SLC27A4 or FABP6 or FABP4 or FABP12 or FABP9.
- tricosanoic acid [lysosome] -> tricosanoic acid [cytosol]. MAR09794, no gene assigned.
- ATP [cytosol] + H2O [cytosol] + tricosanoic acid [cytosol] -> ADP [cytosol] + H+ [cytosol] + Pi [cytosol] + tricosanoic acid [extracellular]. MAR00329, encoded by ABCA1.
- tricosanoic acid [extracellular] -> tricosanoic acid [cytosol]. MAR00326, encoded by SLC27A6 or FABP3 or SLC27A1 or CD36 or SLC27A3 or FABP2 or FABP1 or FABP7 or FABP5 or SLC27A4 or FABP6 or FABP4 or FABP12 or FABP9.
- tridecylic acid [lysosome] -> tridecylic acid [cytosol]. MAR09795, no gene assigned.
- ATP [cytosol] + H2O [cytosol] + tridecylic acid [cytosol] -> ADP [cytosol] + H+ [cytosol] + Pi [cytosol] + tridecylic acid [extracellular]. MAR00194, encoded by ABCA1.
- tridecylic acid [extracellular] -> tridecylic acid [cytosol]. MAR00191, encoded by SLC27A6 or FABP3 or SLC27A1 or CD36 or SLC27A3 or FABP2 or FABP1 or FABP7 or FABP5 or SLC27A4 or FABP6 or FABP4 or FABP12 or FABP9.
- ximenic acid [lysosome] -> ximenic acid [cytosol]. MAR09796, no gene assigned.
- ATP [cytosol] + H2O [cytosol] + ximenic acid [cytosol] -> ADP [cytosol] + H+ [cytosol] + Pi [cytosol] + ximenic acid [extracellular]. MAR00347, encoded by ABCA1.
- ximenic acid [extracellular] -> ximenic acid [cytosol]. MAR00344, encoded by SLC27A6 or FABP3 or SLC27A1 or CD36 or SLC27A3 or FABP2 or FABP1 or FABP7 or FABP5 or SLC27A4 or FABP6 or FABP4 or FABP12 or FABP9.
- CDP-ethanolamine [cytosol] <-> CDP-ethanolamine [Golgi apparatus]. MAR00652, no gene assigned.
- CMP [cytosol] <-> CMP [Golgi apparatus]. MAR00717, no gene assigned.
- ceramide pool [cytosol] -> ceramide pool [Golgi apparatus]. MAR00731, encoded by CERT1.
- CoA [cytosol] <-> CoA [Golgi apparatus]. MAR00732, no gene assigned.
- H2O [cytosol] <-> H2O [Golgi apparatus]. MAR04892, no gene assigned.
- O2 [cytosol] <-> O2 [Golgi apparatus]. MAR04902, no gene assigned.
- disialyl-T antigen [Golgi apparatus] -> disialyl-T antigen [cytosol]. MAR04955, no gene assigned.
- disialyl-T antigen [cytosol] <-> disialyl-T antigen [extracellular]. MAR07173, no gene assigned.
- PI pool [cytosol] <-> PI pool [Golgi apparatus]. MAR06577, no gene assigned.
- ATP [cytosol] <-> ATP [Golgi apparatus]. MAR06578, encoded by ARCN1 or COPE or COPB1 or COPG2 or COPG1 or COPB2.
- Xyl-L-Ser-[protein] [endoplasmic reticulum] -> Xyl-L-Ser-[protein] [Golgi apparatus]. MAR07201, no gene assigned.
- [protein]-L-serine [cytosol] <-> [protein]-L-serine [Golgi apparatus]. MAR07431, no gene assigned.
- UDP-N-acetylglucosamine [cytosol] -> UDP-N-acetylglucosamine [Golgi apparatus]. MAR07435, no gene assigned.
- sialyl-Tn antigen [Golgi apparatus] -> sialyl-Tn antigen [cytosol]. MAR07437, no gene assigned.
- sialyl-Tn antigen [cytosol] <-> sialyl-Tn antigen [extracellular]. MAR07184, no gene assigned.
- CMP [Golgi apparatus] + CMP-N-acetylneuraminate [cytosol] <-> CMP [cytosol] + CMP-N-acetylneuraminate [Golgi apparatus]. MAR07693, encoded by SLC35A1.
- H+ [cytosol] + K+ [Golgi apparatus] <-> H+ [Golgi apparatus] + K+ [cytosol]. MAR07694, encoded by SLC9A7 or SLC9A8.
- H+ [cytosol] + Na+ [Golgi apparatus] <-> H+ [Golgi apparatus] + Na+ [cytosol]. MAR07695, encoded by SLC9A7 or SLC9A8.
- PAPS [cytosol] <-> PAPS [Golgi apparatus]. MAR07740, encoded by SLC35B2.
- GDP [cytosol] + H+ [cytosol] <-> GDP [Golgi apparatus] + H+ [Golgi apparatus]. MAR07743, encoded by KPNA6 or XPO7 or XPO6.
- H+ [cytosol] <-> H+ [Golgi apparatus]. MAR07793, no gene assigned.
- cGMP [cytosol] <-> cGMP [Golgi apparatus]. MAR08084, no gene assigned.
- cAMP [cytosol] <-> cAMP [Golgi apparatus]. MAR08086, no gene assigned.
- gal-glcnac-gal-globoside [cytosol] <-> gal-glcnac-gal-globoside [Golgi apparatus]. MAR08153, no gene assigned.
- sialyl(1,3)-sialyl(2,6)-galactosylgloboside [cytosol] <-> sialyl(1,3)-sialyl(2,6)-galactosylgloboside [Golgi apparatus]. MAR08157, no gene assigned.
- sialyl(2,3)-sialyl(2,6)-galactosylgloboside [cytosol] <-> sialyl(2,3)-sialyl(2,6)-galactosylgloboside [Golgi apparatus]. MAR08160, no gene assigned.
- disialylgalactosylgloboside [cytosol] <-> disialylgalactosylgloboside [Golgi apparatus]. MAR08163, no gene assigned.
- beta-GalNAc-globoside [cytosol] <-> beta-GalNAc-globoside [Golgi apparatus]. MAR08195, no gene assigned.
- alpha-GalNAc-globoside [cytosol] <-> alpha-GalNAc-globoside [Golgi apparatus]. MAR08199, no gene assigned.
- D-galactosyl-N-acylsphingosine [cytosol] <-> D-galactosyl-N-acylsphingosine [Golgi apparatus]. MAR08205, no gene assigned.
- sulfatide galactocerebroside [cytosol] <-> sulfatide galactocerebroside [Golgi apparatus]. MAR08207, no gene assigned.
- digalactosylceramidesulfate [cytosol] <-> digalactosylceramidesulfate [Golgi apparatus]. MAR08213, no gene assigned.
- digalactosylceramide [cytosol] <-> digalactosylceramide [Golgi apparatus]. MAR08215, no gene assigned.
- fucosyl-galactosylgloboside [cytosol] <-> fucosyl-galactosylgloboside [Golgi apparatus]. MAR08222, no gene assigned.
- 9-O-acetylated-GD3 [cytosol] <-> 9-O-acetylated-GD3 [Golgi apparatus]. MAR08230, no gene assigned.
- 9-O-acetylated-GT3 [cytosol] <-> 9-O-acetylated-GT3 [Golgi apparatus]. MAR08232, no gene assigned.
- SM pool [cytosol] <-> SM pool [Golgi apparatus]. MAR08241, no gene assigned.
- SM pool [Golgi apparatus] -> SM pool [extracellular]. Vesicle Transport of Sphingomyelin from Golgi to Extracellular, no gene assigned.
- ATP [lysosome] + H2O [lysosome] + SM pool [extracellular] -> ADP [lysosome] + H+ [lysosome] + Pi [lysosome] + SM pool [lysosome]. Endocytosis of Sphingomyelin, no gene assigned.
- galgalgalthcrm heparan sulfate [cytosol] <-> galgalgalthcrm heparan sulfate [Golgi apparatus]. MAR08252, no gene assigned.
- fucacgalfucgalacglcgalgluside heparan sulfate [cytosol] <-> fucacgalfucgalacglcgalgluside heparan sulfate [Golgi apparatus]. MAR08265, no gene assigned.
- fucgalfucgalacglcgalgluside heparan sulfate [cytosol] <-> fucgalfucgalacglcgalgluside heparan sulfate [Golgi apparatus]. MAR08269, no gene assigned.
- glycolipid [cytosol] <-> glycolipid [Golgi apparatus]. MAR08272, no gene assigned.
- galfuc12gal14acglcgalgluside heparan sulfate [cytosol] <-> galfuc12gal14acglcgalgluside heparan sulfate [Golgi apparatus]. MAR08282, no gene assigned.
- type III A glycolipid [cytosol] <-> type III A glycolipid [Golgi apparatus]. MAR08289, no gene assigned.
- type IIIAb [cytosol] <-> type IIIAb [Golgi apparatus]. MAR08296, no gene assigned.
- galfucgalacglcgal14acglcgalgluside heparan sulfate [cytosol] <-> galfucgalacglcgal14acglcgalgluside heparan sulfate [Golgi apparatus]. MAR08299, no gene assigned.
- galfucgalacglcgal14acglcgalgluside heparan sulfate [Golgi apparatus] <-> G00083 [cytosol]. Blood Group Intracellular Transport (EC 3.2.1.23), no gene assigned.
- G00083 [cytosol] <-> G00083 [extracellular]. MAR09646, no gene assigned.
- galgalfucfucgalacglcgalacglcgal14acglcgalgluside heparan sulfate [cytosol] <-> galgalfucfucgalacglcgalacglcgal14acglcgalgluside heparan sulfate [Golgi apparatus]. MAR08303, no gene assigned.
- fucfucfucgalacglc13galacglcgal14acglcgalgluside heparan sulfate [cytosol] <-> fucfucfucgalacglc13galacglcgal14acglcgalgluside heparan sulfate [Golgi apparatus]. MAR08310, no gene assigned.
- fucfuc132galacglcgal14acglcgalgluside heparan sulfate [cytosol] <-> fucfuc132galacglcgal14acglcgalgluside heparan sulfate [Golgi apparatus]. MAR08312, no gene assigned.
- fucfucfucgalacglcgal14acglcgalgluside heparan sulfate [cytosol] <-> fucfucfucgalacglcgal14acglcgalgluside heparan sulfate [Golgi apparatus]. MAR08314, no gene assigned.
- IV3Neu5Ac,III4Fuc-Lc4Cer [cytosol] <-> IV3Neu5Ac,III4Fuc-Lc4Cer [Golgi apparatus]. MAR08320, no gene assigned.
- lacto-N-fucopentaosyl-III-ceramide [cytosol] <-> lacto-N-fucopentaosyl-III-ceramide [Golgi apparatus]. MAR08323, no gene assigned.
- 3,8-LD1 [cytosol] <-> 3,8-LD1 [Golgi apparatus]. MAR08328, no gene assigned.
- III3Fuc-nLc6Cer [cytosol] <-> III3Fuc-nLc6Cer [Golgi apparatus]. MAR08335, no gene assigned.
- VI3NeuAc-nLc6Cer [cytosol] <-> VI3NeuAc-nLc6Cer [Golgi apparatus]. MAR08338, no gene assigned.
- CO2 [cytosol] <-> CO2 [Golgi apparatus]. MAR08673, no gene assigned.
- PAP [Golgi apparatus] -> PAP [cytosol]. MAR08793, no gene assigned.
- Pi [Golgi apparatus] -> Pi [cytosol]. MAR08834, no gene assigned.
- UDP-galactose [cytosol] -> UDP-galactose [Golgi apparatus]. MAR08856, no gene assigned.
- IV3NeuAc,III3Fuc-nLc4Cer [cytosol] <-> IV3NeuAc,III3Fuc-nLc4Cer [Golgi apparatus]. MAR08874, no gene assigned.
- GD1beta [cytosol] <-> GD1beta [Golgi apparatus]. MAR08880, no gene assigned.
- GD1c [cytosol] <-> GD1c [Golgi apparatus]. MAR08882, no gene assigned.
- GP1calpha [cytosol] <-> GP1calpha [Golgi apparatus]. MAR08895, no gene assigned.
- GP1c [cytosol] <-> GP1c [Golgi apparatus]. MAR08897, no gene assigned.
- GQ1balpha [cytosol] <-> GQ1balpha [Golgi apparatus]. MAR08900, no gene assigned.
- GQ1b [cytosol] <-> GQ1b [Golgi apparatus]. MAR08902, no gene assigned.
- GT1a [cytosol] <-> GT1a [Golgi apparatus]. MAR08904, no gene assigned.
- mannose [Golgi apparatus] -> mannose [cytosol]. MAR08920, no gene assigned.
- 1,2-diacylglycerol-LD-TAG pool [Golgi apparatus] -> 1,2-diacylglycerol-LD-TAG pool [cytosol]. MAR09664, no gene assigned.
- AMP [Golgi apparatus] <-> AMP [cytosol]. MAR09665, no gene assigned.
- phosphatidate-LD-PC pool [Golgi apparatus] -> phosphatidate-LD-PC pool [cytosol]. MAR09666, no gene assigned.
- phosphatidate-LD-PC pool [cytosol] <-> phosphatidate-LD-PC pool [mitochondria]. phosphatidate-LD-PC pool transport(Cytosol to Mitochondria), no gene assigned.
- n5m2masn [Golgi apparatus] <-> n5m2masn [cytosol]. MAR09667, no gene assigned.
- n5m2masn [cytosol] <-> n5m2masn [extracellular]. MAR09648, no gene assigned.
- glcnac-alpha-1,4-core 2 [Golgi apparatus] <-> glcnac-alpha-1,4-core 2 [cytosol]. MAR09668, no gene assigned.
- glcnac-alpha-1,4-core 2 [cytosol] <-> glcnac-alpha-1,4-core 2 [extracellular]. MAR09655, no gene assigned.
- core 5 [Golgi apparatus] <-> core 5 [cytosol]. MAR09669, no gene assigned.
- core 5 [cytosol] <-> core 5 [extracellular]. MAR09660, no gene assigned.
- core 7 [Golgi apparatus] <-> core 7 [cytosol]. MAR09670, no gene assigned.
- core 7 [cytosol] <-> core 7 [extracellular]. MAR09661, no gene assigned.
- core 8 [Golgi apparatus] <-> core 8 [cytosol]. MAR09671, no gene assigned.
- core 8 [cytosol] <-> core 8 [extracellular]. MAR09662, no gene assigned.
- G00032 [Golgi apparatus] -> G00032 [extracellular]. MAR07182, no gene assigned.
- G00022 [Golgi apparatus] -> G00022 [extracellular]. MAR07330, no gene assigned.
- D-glucitol [cytosol] <-> D-glucitol [Golgi apparatus]. MAR04313, encoded by ARCN1 or COPE or COPB1 or COPG2 or COPG1 or COPB2.
- (alpha-D-mannosyl)8-beta-D-mannosyl-diacetylchitobiosyl-L-asparagine (protein) [endoplasmic reticulum] -> (alpha-D-mannosyl)8-beta-D-mannosyl-diacetylchitobiosyl-L-asparagine (protein) [Golgi apparatus]. MAR07307, no gene assigned.
- 5beta-cholestan-3alpha,7alpha,12alpha-triol [cytosol] <-> 5beta-cholestan-3alpha,7alpha,12alpha-triol [endoplasmic reticulum]. MAR01809, no gene assigned.
- ceramide pool [cytosol] <-> ceramide pool [endoplasmic reticulum]. MAR00730, encoded by CERT1 or VAPB or CSNK1G2 or PPM1L or PRKD1. PMID 10856719.
- glucosylceramide pool [cytosol] -> glucosylceramide pool [endoplasmic reticulum]. MAR00768, encoded by CERT1. PMID 10856719.
- 5(S)-HETE [cytosol] -> 5(S)-HETE [endoplasmic reticulum]. MAR00966, no gene assigned.
- GSH [cytosol] <-> GSH [endoplasmic reticulum]. MAR01035, no gene assigned.
- 5-oxo-6-trans-LTB4 [cytosol] <-> 5-oxo-6-trans-LTB4 [endoplasmic reticulum]. MAR01143, no gene assigned.
- 5-oxo-(6E)-12-epi-LTB4 [cytosol] <-> 5-oxo-(6E)-12-epi-LTB4 [endoplasmic reticulum]. MAR01189, no gene assigned.
- 10,11-dihydro-20-trihydroxy-LTB4 [endoplasmic reticulum] -> 10,11-dihydro-20-trihydroxy-LTB4 [cytosol]. MAR01240, no gene assigned.
- 20-CoA-20-oxo-LTB4 [cytosol] <-> 20-CoA-20-oxo-LTB4 [endoplasmic reticulum]. MAR01252, no gene assigned.
- 10,11-dihydro-LTB4-CoA [cytosol] -> 10,11-dihydro-LTB4-CoA [endoplasmic reticulum]. MAR01269, no gene assigned.
- 2 H+ [cytosol] + prostaglandin G1 [cytosol] <-> H2O [endoplasmic reticulum] + prostaglandin H1 [cytosol]. MAR01392 (EC 1.14.99.1), encoded by PTGS2 or PTGS1.
- pregnenolone [cytosol] <-> pregnenolone [endoplasmic reticulum]. MAR01937, no gene assigned.
- cortisol [cytosol] <-> cortisol [endoplasmic reticulum]. MAR01998, no gene assigned.
- estrone [cytosol] <-> estrone [endoplasmic reticulum]. MAR02039, no gene assigned.
- estrone-2,3-quinone [cytosol] <-> estrone-2,3-quinone [endoplasmic reticulum]. MAR02066, no gene assigned.
- estrone-3,4-quinone [cytosol] <-> estrone-3,4-quinone [endoplasmic reticulum]. MAR02081, no gene assigned.
- 17beta-estradiol-3,4-quinone [cytosol] <-> 17beta-estradiol-3,4-quinone [endoplasmic reticulum]. MAR02092, no gene assigned.
- 17beta-estradiol-2,3-quinone [cytosol] <-> 17beta-estradiol-2,3-quinone [endoplasmic reticulum]. MAR02103, no gene assigned.
- leukotriene B5 [cytosol] <-> leukotriene B5 [endoplasmic reticulum]. MAR02554, no gene assigned.
- 6-phospho-D-gluconate [cytosol] <-> 6-phospho-D-gluconate [endoplasmic reticulum]. MAR03953, no gene assigned.
- AMP [cytosol] + ATP [endoplasmic reticulum] <-> AMP [endoplasmic reticulum] + ATP [cytosol]. MAR04846, no gene assigned. PMID 14598172, 18406340, 9759482.
- glucose-6-phosphate [cytosol] <-> glucose-6-phosphate [endoplasmic reticulum]. alpha-D-Glucose 6-phosphate ketol-isomerase, encoded by SLC37A4. PMID 11879177, 12062448.
- ribose-5-phosphate [cytosol] <-> ribose-5-phosphate [endoplasmic reticulum]. MAR04876, no gene assigned.
- ribulose-5-phosphate [cytosol] <-> ribulose-5-phosphate [endoplasmic reticulum]. MAR04877, no gene assigned. PMID 16756494.
- H2O [cytosol] <-> H2O [endoplasmic reticulum]. MAR04883, no gene assigned. PMID 3888072, 4684694.
- O2 [cytosol] <-> O2 [endoplasmic reticulum]. MAR04894, no gene assigned.
- ADP [endoplasmic reticulum] + ATP [cytosol] -> ADP [cytosol] + ATP [endoplasmic reticulum]. ATP:ADP phosphatransferase, encoded by NME3 or NME4 or NME7 or AK9 or NME6 or NME1 or NME2. PMID 1459, 18406340, 8132483, 14598172.
- CoA [cytosol] <-> CoA [endoplasmic reticulum]. MAR04913, no gene assigned. PMID 14598172.
- CO2 [cytosol] <-> CO2 [endoplasmic reticulum]. MAR04917, no gene assigned. PMID 3888072, 911815.
- CMP [cytosol] <-> CMP [endoplasmic reticulum]. MAR04941, no gene assigned. PMID 7325681.
- N-acetyl-D-mannosamine [endoplasmic reticulum] -> N-acetyl-D-mannosamine [extracellular]. MAR05012, no gene assigned.
- apoB100 [cytosol] -> apoB100 [endoplasmic reticulum]. MAR05203, no gene assigned. PMID 12006608.
- apoA1 [cytosol] -> apoA1 [endoplasmic reticulum]. MAR05205, no gene assigned. PMID 12006608.
- apoC1 [cytosol] -> apoC1 [endoplasmic reticulum]. MAR05207, no gene assigned. PMID 12006608.
- apoC2 [cytosol] -> apoC2 [endoplasmic reticulum]. MAR05209, no gene assigned. PMID 12006608.
- apoC3 [cytosol] -> apoC3 [endoplasmic reticulum]. MAR05210, no gene assigned. PMID 12006608.
- apoE [cytosol] -> apoE [endoplasmic reticulum]. MAR05211, no gene assigned. PMID 12006608.
- VLDL [endoplasmic reticulum] -> VLDL [extracellular]. MAR05245, no gene assigned.
- VLDL -> 10385 TAG-VLDL pool + VLDL remnant in the extracellular. MAR00006 (EC 3.1.1.34, 3.1.1.23), encoded by MGLL or ABHD12 or SDC1 or ABHD6 or LPL or GPIHBP1.
- H2O + TAG-VLDL pool -> 1,2-diacylglycerol-VLDL pool + fatty acid-VLDL pool in the extracellular. triacylglycerol acylhydrolase (EC 3.1.1.34), encoded by LPL.
- 1,2-diacylglycerol-VLDL pool + H2O -> 1-acylglycerol-VLDL pool + fatty acid-VLDL pool in the extracellular. 1,2-diacyl-sn-glycerol acylhydrolase (EC 3.1.1.34), encoded by LPL.
- 1-acylglycerol-VLDL pool [extracellular] -> 1-acylglycerol-VLDL pool [cytosol]. MAR00009, no gene assigned.
- TAG-VLDL pool [extracellular] <-> TAG-VLDL pool [cytosol]. Triacylglycerol Transport (EC 3.1.6.2), no gene assigned.
- TAG-VLDL pool [cytosol] <-> TAG-VLDL pool [endoplasmic reticulum]. TAG-VLDL pool transport (Cytosol to Endoplasmic reticulum), no gene assigned.
- VLDL remnant [extracellular] -> VLDL remnant [lysosome]. MAR05241, encoded by LDLR.
- H+ [cytosol] + Pi [cytosol] <-> H+ [endoplasmic reticulum] + Pi [endoplasmic reticulum]. MAR05342, encoded by SLC17A7 or SLC17A3. PMID 8691743.
- PPi [cytosol] <-> PPi [endoplasmic reticulum]. MAR05347, no gene assigned. PMID 3031070, 6253473.
- CDP-choline [cytosol] <-> CDP-choline [endoplasmic reticulum]. MAR05354, no gene assigned.
- glucose-6-phosphate [cytosol] + Pi [endoplasmic reticulum] -> glucose-6-phosphate [endoplasmic reticulum] + Pi [cytosol]. MAR06386, encoded by SLC37A4. PMID 12811562.
- Na+ [cytosol] + Pi [cytosol] <-> Na+ [endoplasmic reticulum] + Pi [endoplasmic reticulum]. MAR06387, no gene assigned. PMID 17466261.
- Pi [endoplasmic reticulum] + PPi [cytosol] <-> Pi [cytosol] + PPi [endoplasmic reticulum]. MAR06388, no gene assigned. PMID 8691743.
- alpha-tocotrienol [cytosol] <-> alpha-tocotrienol [endoplasmic reticulum]. MAR06425, no gene assigned.
- 13-carboxy-alpha-tocotrienol [endoplasmic reticulum] -> 13-carboxy-alpha-tocotrienol [cytosol]. MAR06430, no gene assigned.
- 13-carboxy-alpha-tocotrienol [cytosol] -> 13-carboxy-alpha-tocotrienol [mitochondria]. MAR06431, no gene assigned.
- 13-carboxy-gamma-tocotrienol [endoplasmic reticulum] -> 13-carboxy-gamma-tocotrienol [cytosol]. MAR06445, no gene assigned.
- 13-carboxy-gamma-tocotrienol [cytosol] -> 13-carboxy-gamma-tocotrienol [mitochondria]. MAR06446, no gene assigned.
- gamma-tocopherol [cytosol] <-> gamma-tocopherol [endoplasmic reticulum]. MAR06463, no gene assigned.
- 13-carboxy-gamma-tocopherol [cytosol] <-> 13-carboxy-gamma-tocopherol [endoplasmic reticulum]. MAR06468, no gene assigned.
- alpha-tocopherol [cytosol] <-> alpha-tocopherol [endoplasmic reticulum]. MAR06475, no gene assigned.
- 13-carboxy-alpha-tocopherol [endoplasmic reticulum] -> 13-carboxy-alpha-tocopherol [cytosol]. MAR06480, no gene assigned.
- 13-carboxy-alpha-tocopherol [cytosol] -> 13-carboxy-alpha-tocopherol [mitochondria]. MAR06481, no gene assigned.
- dolichyl-phosphate [endoplasmic reticulum] -> dolichyl-phosphate [cytosol]. MAR07257, no gene assigned.
- dolichyl-phosphate-D-mannose [cytosol] -> dolichyl-phosphate-D-mannose [endoplasmic reticulum]. MAR07272, no gene assigned.
- G00006 [cytosol] -> G00006 [endoplasmic reticulum]. MAR07273, no gene assigned.
- SAM [cytosol] <-> SAM [endoplasmic reticulum]. MAR07766, no gene assigned.
- SAH [cytosol] <-> SAH [endoplasmic reticulum]. MAR07768, no gene assigned.
- NAD+ [endoplasmic reticulum] -> NAD+ [cytosol]. MAR07772, no gene assigned.
- NADH [cytosol] -> NADH [endoplasmic reticulum]. MAR07776, no gene assigned.
- NADP+ [endoplasmic reticulum] -> NADP+ [cytosol]. MAR07778, no gene assigned.
- NADPH [cytosol] -> NADPH [endoplasmic reticulum]. MAR07780, no gene assigned.
- AMP [cytosol] <-> AMP [endoplasmic reticulum]. MAR07784, no gene assigned.
- FADH2 [cytosol] -> FADH2 [endoplasmic reticulum]. MAR07789, no gene assigned.
- FAD [endoplasmic reticulum] -> FAD [cytosol]. MAR07791, no gene assigned.
- 11-deoxycortisol [cytosol] <-> 11-deoxycortisol [endoplasmic reticulum]. MAR07929, no gene assigned.
- 11-deoxycorticosterone [cytosol] <-> 11-deoxycorticosterone [endoplasmic reticulum]. MAR07933, no gene assigned.
- pregnenolone sulfate [cytosol] <-> pregnenolone sulfate [endoplasmic reticulum]. MAR07947, no gene assigned.
- dehydroepiandrosterone [cytosol] <-> dehydroepiandrosterone [endoplasmic reticulum]. MAR07953, no gene assigned.
- testosterone [cytosol] <-> testosterone [endoplasmic reticulum]. MAR07956, no gene assigned.
- 6beta-hydroxytestosterone [cytosol] <-> 6beta-hydroxytestosterone [endoplasmic reticulum]. MAR07960, no gene assigned.
- estrone-glucuronide [cytosol] <-> estrone-glucuronide [endoplasmic reticulum]. MAR07963, no gene assigned.
- androsterone-glucuronide [cytosol] <-> androsterone-glucuronide [endoplasmic reticulum]. MAR07966, no gene assigned.
- estradiol-17beta [cytosol] <-> estradiol-17beta [endoplasmic reticulum]. MAR07969, no gene assigned.
- etiocholan-3alpha-ol-17-one 3-glucuronide [cytosol] <-> etiocholan-3alpha-ol-17-one 3-glucuronide [endoplasmic reticulum]. MAR07981, no gene assigned.
- estriol [cytosol] <-> estriol [endoplasmic reticulum]. MAR07983, no gene assigned.
- 16-glucuronide-estriol [cytosol] <-> 16-glucuronide-estriol [endoplasmic reticulum]. MAR07985, no gene assigned.
- 5-alpha-dihydrotestosterone [cytosol] <-> 5-alpha-dihydrotestosterone [endoplasmic reticulum]. MAR07988, no gene assigned.
- 5alpha-dihydrotestosterone-glucuronide [cytosol] <-> 5alpha-dihydrotestosterone-glucuronide [endoplasmic reticulum]. MAR07989, no gene assigned.
- N6,N6,N6-trimethyl-L-lysine [endoplasmic reticulum] -> N6,N6,N6-trimethyl-L-lysine [cytosol]. MAR08030, no gene assigned.
- N6,N6,N6-trimethyl-L-lysine [cytosol] <-> N6,N6,N6-trimethyl-L-lysine [extracellular]. Transport of N6, N6, N6-Trimethyl-L-Lysine, Diffusion, no gene assigned.
- ebastine [cytosol] <-> ebastine [endoplasmic reticulum]. MAR08058, no gene assigned.
- hydroxylated-ebastine [cytosol] <-> hydroxylated-ebastine [endoplasmic reticulum]. MAR08060, no gene assigned.
- sphingosine-1-phosphate [cytosol] <-> sphingosine-1-phosphate [endoplasmic reticulum]. MAR08234, no gene assigned.
- sphingosine [cytosol] <-> sphingosine [endoplasmic reticulum]. MAR08236, no gene assigned.
- sphinganine-1-phosphate [cytosol] <-> sphinganine-1-phosphate [endoplasmic reticulum]. MAR08239, no gene assigned.
- L-gulono-1,4-lactone [cytosol] -> L-gulono-1,4-lactone [endoplasmic reticulum]. MAR08347, no gene assigned.
- D-glucurono-6,3-lactone [cytosol] <-> D-glucurono-6,3-lactone [endoplasmic reticulum]. MAR08350, no gene assigned.
- L-gulonate [endoplasmic reticulum] -> L-gulonate [cytosol]. MAR08351, no gene assigned.
- acetaldehyde [cytosol] <-> acetaldehyde [endoplasmic reticulum]. MAR08358, no gene assigned.
- glucosaminyl-acylphosphatidylinositol [cytosol] -> glucosaminyl-acylphosphatidylinositol [endoplasmic reticulum]. MAR08382, no gene assigned.
- androsterone [cytosol] <-> androsterone [endoplasmic reticulum]. MAR08594, no gene assigned.
- carbamoyl-phosphate [cytosol] + Pi [cytosol] + PPi [cytosol] <-> carbamoyl-phosphate [endoplasmic reticulum] + Pi [endoplasmic reticulum] + PPi [endoplasmic reticulum]. MAR08651, no gene assigned.
- corticosterone [cytosol] <-> corticosterone [endoplasmic reticulum]. MAR08681, no gene assigned.

Subsystem: Transport reactions